Vitamin B6 metabolism in Shewanella oneidensis MR-1
Subsystem of Published model iSO783, a genome-scale metabolic model of Shewanella oneidensis MR-1. It holds 1 reaction and 1 gene.
The model file names no subsystems; reactions are grouped by the subsystem or pathway that their identifiers have in BiGG, VMH, KEGG or MetaCyc, so a group may be only a fragment of its pathway.

reaction | equation | compartment | EC | gene rule | PMID
PDX5PO | o2 + pdx5p <-> h2o2 + h + pydx5p | cytoplasm | - | SO2895 | -